Butanoate metabolism in Frankia sp. (strain CcI3)
Subsystem of Path2Models BMID000000141196, a genome-scale metabolic model of Frankia sp. (strain CcI3). It holds 26 reactions and 58 genes.
The model assigns no subsystems; reactions are grouped by the KEGG pathway of their KEGG reaction, so a group may be only a fragment of its pathway. Arrows are two-way because the pipeline did not curate directions.

1. Butanoyl-CoA:oxygen 2-oxidoreductase (MNXR54960_i), EC 1.3.3.6, 1.3.8.1, 1.3.8.7, 1.3.99.-, 1.3.99.2, 1.3.99.3
   H(+) + crotonoyl-CoA(4-) + FADH2 ⇌ H(+) + butanoyl-CoA + FAD  (intracellular)
   Genes: Francci3_1549 or Francci3_2167 or Francci3_2247 or Francci3_2419 or Francci3_0940 or Francci3_1193 or Francci3_3276

2. Butanoyl-CoA:(acceptor) 2,3-oxidoreductase (MNXR410_i), EC 1.3.1.44, 1.3.8.1, 1.3.99.2
   H(+) + NADH(2-) + crotonoyl-CoA(4-) ⇌ butanoyl-CoA + NAD(+)  (intracellular)
   Genes: Francci3_1549 or Francci3_2167 or Francci3_2247 or Francci3_2419 or Francci3_0940 or Francci3_1193 or Francci3_3276 or MetaCyc_GI1F_1017_MONOMER or MetaCyc_GI1F_3738_MONOMER

3. butanal:NADP+ oxidoreductase (CoA-acylating) (MNXR6304_i), EC 1.2.1.10, 1.2.1.57
   H(+) + butanoyl-CoA + NADPH ⇌ butanal + CoA + NADP(+)  (intracellular)

4. R03544 (MNXR15352_i), EC 1.1.1.-
   H(+) + NADH(2-) + butanal ⇌ butan-1-ol + NAD(+)  (intracellular)
   Genes: Francci3_0874 or Francci3_1306 or Francci3_2465

5. R03545 (MNXR5472_i), EC 1.1.1.-
   H(+) + butanal + NADPH ⇌ butan-1-ol + NADP(+)  (intracellular)
   Genes: Francci3_0874 or Francci3_1306 or Francci3_2465

6. (S)-3-Hydroxybutanoyl-CoA:NADP+ oxidoreductase (MNXR5688_i), EC 1.1.1.157, 1.1.1.35
   H(+) + acetoacetyl-CoA(4-) + NADPH ⇌ (S)-3-hydroxybutanoyl-CoA(4-) + NADP(+)  (intracellular)
   Genes: Francci3_1550 or Francci3_1329

7. (S)-3-Hydroxybutanoyl-CoA:NAD+ oxidoreductase (MNXR2899_i), EC 1.1.1.157, 1.1.1.211, 1.1.1.35
   H(+) + NADH(2-) + acetoacetyl-CoA(4-) ⇌ (S)-3-hydroxybutanoyl-CoA(4-) + NAD(+)  (intracellular)
   Genes: Francci3_1329 or Francci3_1550

8. (S)-3-Hydroxybutanoyl-CoA hydro-lyase (MNXR1863_i), EC 4.2.1.-, 4.2.1.116, 4.2.1.17, 4.2.1.55
   H2O + crotonoyl-CoA(4-) ⇌ (S)-3-hydroxybutanoyl-CoA(4-)  (intracellular)
   Genes: Francci3_1329 or MetaCyc_GI1F_2489_MONOMER or MetaCyc_GI1F_2490_MONOMER

9. (S)-3-Hydroxybutanoyl-CoA 3-epimerase (MNXR6494_i), EC 5.1.2.3
   (R)-3-hydroxybutanoyl-CoA(4-) ⇌ (S)-3-hydroxybutanoyl-CoA(4-)  (intracellular)
   Genes: Francci3_1329

10. Succinate-semialdehyde:NAD+ oxidoreductase (MNXR4909_i), EC 1.2.1.16, 1.2.1.24
   2 H(+) + NADH(2-) + succinate(2-) ⇌ 4-oxobutanoate + H2O + NAD(+)  (intracellular)
   Genes: MetaCyc_GI1F_891_MONOMER

11. 4-aminobutanoate:2-oxoglutarate aminotransferase (MNXR30569_i), EC 2.6.1.19
   4-oxobutanoate + L-glutamate ⇌ 4-aminobutanoate + 2-oxoglutarate  (intracellular)
   Genes: Francci3_3824 or MetaCyc_GI1F_3875_MONOMER

12. L-glutamate 1-carboxy-lyase (4-aminobutanoate-forming) (MNXR31600_i), EC 4.1.1.15, 4.1.1.19
   H(+) + L-glutamate ⇌ CO(2) + 4-aminobutanoate  (intracellular)
   Genes: Francci3_0181 or MetaCyc_GI1F_186_MONOMER

13. 4-aminobutyrate transaminase (pyruvate dependent) (MNXR22781_i), EC 2.6.1.-, 2.6.1.96
   4-oxobutanoate + L-alanine zwitterion ⇌ 4-aminobutanoate + pyruvate  (intracellular)
   Genes: Francci3_3824

14. pyruvate:pyruvate acetaldehydetransferase (decarboxylating) (MNXR392_i), EC 2.2.1.6, 4.1.3.18
   H(+) + 2 pyruvate ⇌ CO(2) + 2-acetyllactate  (intracellular)
   Genes: Francci3_3639 or Francci3_3640 or MetaCyc_GI1F_3684_MONOMER or MetaCyc_GI1F_3685_MONOMER

15. pyruvate:ferredoxin 2-oxidoreductase (CoA-acetylating) (MNXR56605_i), EC 1.2.7.-, 1.2.7.1
   H(+) + CO(2) + reduced ferredoxin + acetyl-CoA(4-) ⇌ CoA + oxidized ferredoxin + pyruvate  (intracellular)
   Genes: Francci3_0056 or Francci3_0057 or Francci3_0058 or Francci3_0696 or Francci3_1895 or Francci3_2486 or Francci3_2487 or Francci3_2488 or Francci3_2785 or Francci3_3057 or Francci3_3134 or Francci3_2027

16. Acetyl-CoA:formate C-acetyltransferase (MNXR4175_i), EC 1.97.1.4, 2.3.1.54
   CoA + pyruvate ⇌ acetyl-CoA(4-) + formate  (intracellular)
   Genes: Francci3_0056 or Francci3_0057 or Francci3_0058 or Francci3_0696 or Francci3_1895 or Francci3_2486 or Francci3_2487 or Francci3_2488 or Francci3_2785 or Francci3_3057 or Francci3_3134

17. Acetyl-CoA:acetyl-CoA C-acetyltransferase (MNXR341_i), EC 2.3.1.16, 2.3.1.9
   CoA + acetoacetyl-CoA(4-) ⇌ 2 acetyl-CoA(4-)  (intracellular)
   Genes: Francci3_2244 or Francci3_2502 or Francci3_3687 or Francci3_4451

18. acetyl-CoA: 4-hydroxybutanoate CoA transferase (MNXR16028_i), EC 2.8.3.-
   acetyl-CoA(4-) + 4-hydroxybutyrate ⇌ 4-hydroxybutyryl-CoA(4-) + acetate  (intracellular)
   Genes: MetaCyc_GI1F_1592_MONOMER

19. Butanoyl-CoA:acetate CoA-transferase (MNXR980_i), EC 2.8.3.8
   acetyl-CoA(4-) + butyrate ⇌ butanoyl-CoA + acetate  (intracellular)
   Genes: MetaCyc_GI1F_2536_MONOMER

20. butanoyl-CoA:NADP+ 2,3-oxidoreductase (MNXR9231_i), EC 1.3.1.86
   H(+) + crotonoyl-CoA(4-) + NADPH ⇌ butanoyl-CoA + NADP(+)  (intracellular)
   Genes: MetaCyc_GI1F_1580_MONOMER or MetaCyc_GI1F_2200_MONOMER or MetaCyc_GI1F_2280_MONOMER

21. Succinate-semialdehyde:NADP+ oxidoreductase (MNXR4910_i), EC 1.2.1.16, 1.2.1.79
   2 H(+) + succinate(2-) + NADPH ⇌ 4-oxobutanoate + H2O + NADP(+)  (intracellular)
   Genes: MetaCyc_GI1F_3876_MONOMER

22. R03937 (MNXR59568_i), EC 4.2.1.-
   4 H(+) + H2O + trans-glutaconyl-CoA ⇌ 3 H(+) + 2-Hydroxyglutaryl-CoA  (intracellular)
   Genes: Francci3_2456

23. (3R)-3-Hydroxybutanoyl-CoA hydro-lyase (MNXR154_i), EC 1.1.1.36, 4.2.1.55
   H2O + crotonoyl-CoA(4-) ⇌ (R)-3-hydroxybutanoyl-CoA(4-)  (intracellular)

24. succinyl-CoA:acetoacetate CoA-transferase (MNXR3946_i), EC 2.8.3.5
   acetoacetate + succinyl-CoA(5-) ⇌ acetoacetyl-CoA(4-) + succinate(2-)  (intracellular)
   Genes: Francci3_2503 or Francci3_2504

25. Acetoacetate:CoA ligase (AMP-forming) (MNXR302_i), EC 6.2.1.16
   diphosphate(3-) + acetoacetyl-CoA(4-) + AMP ⇌ CoA + acetoacetate + ATP  (intracellular)
   Genes: Francci3_3504

26. Succinate:ubiquinone oxidoreductase (MNXR35686_i), EC 1.3.5.1
   succinate(2-) + Ubiquinone ⇌ Ubiquinol + fumarate(2-)  (intracellular)
   Genes: Francci3_0678 or Francci3_0679 or Francci3_0680 or Francci3_0681 or Francci3_3465 or Francci3_3466 or Francci3_3467